P1_A12 (Mvgnu/glyclact): Membrane Lipid Metabolism
Organism: an organism or community that the file does not name
54 reactions and 17 genes.
The model file names no subsystems; reactions are grouped by the subsystem or pathway that their identifiers have in BiGG, VMH, KEGG or MetaCyc, so a group may be only a fragment of its pathway.

reaction | equation | compartment | EC | gene rule | PMID
Acyl-CoA dehydrogenase (octadecanoyl-CoA) | FAD + Stearoyl-CoA (n-C18:0CoA) <=> FADH2 + Trans-Octadec-2-enoyl-CoA | cytosol | - | NNCKHBMJ_00884 | -
3-cis-2-trans-enoyl-CoA isomerase | Octadecenoyl-CoA (n-C18:1CoA) <=> Trans-Octadec-2-enoyl-CoA | cytosol | 5.3.3.8 | NNCKHBMJ_04361 | -
3-hydroxyacyl-CoA dehydratase (3-hydroxyoctadecanoyl-CoA) | (S)-3-Hydroxyoctadecanoyl-CoA <=> H2O + Trans-Octadec-2-enoyl-CoA | cytosol | 4.2.1.134, 4.2.1.17 | NNCKHBMJ_02071 or NNCKHBMJ_04361 | -
3-cis-2-trans-enoyl-CoA isomerase | Tetradecenoyl-CoA (n-C14:1CoA) <=> Trans-Tetradec-2-enoyl-CoA | cytosol | 5.3.3.8 | NNCKHBMJ_04361 | -
Acyl-CoA dehydrogenase (tetradecanoyl-CoA) | FAD + Tetradecanoyl-CoA (n-C14:0CoA) <=> FADH2 + Trans-Tetradec-2-enoyl-CoA | cytosol | 1.3.3.6, 1.3.8.7, 1.3.8.8, 1.3.8.9, 1.3.99.-, 1.3.99.3 | NNCKHBMJ_00884 | -
3-hydroxyacyl-CoA dehydratase (3-hydroxytetradecanoyl-CoA) | (S)-3-Hydroxytetradecanoyl-CoA <=> H2O + Trans-Tetradec-2-enoyl-CoA | cytosol | 4.2.1.17, 4.2.1.74 | NNCKHBMJ_02071 or NNCKHBMJ_04361 | -
3-cis-2-trans-enoyl-CoA isomerase | Hexadecenoyl-CoA (n-C16:1CoA) <=> Trans-Hexadec-2-enoyl-CoA | cytosol | 5.3.3.8 | NNCKHBMJ_04361 | -
Acyl-CoA dehydrogenase (hexadecanoyl-CoA) | FAD + Palmitoyl-CoA (n-C16:0CoA) <=> FADH2 + Trans-Hexadec-2-enoyl-CoA | cytosol | 1.3.3.6, 1.3.8.7, 1.3.8.8, 1.3.8.9, 1.3.99.-, 1.3.99.3 | NNCKHBMJ_00884 | -
3-hydroxyacyl-CoA dehydratase (3-hydroxyhexadecanoyl-CoA) | (S)-3-Hydroxyhexadecanoyl-CoA <=> H2O + Trans-Hexadec-2-enoyl-CoA | cytosol | 4.2.1.17, 4.2.1.74 | NNCKHBMJ_02071 or NNCKHBMJ_04361 | -
3-hydroxyacyl-CoA dehydratase (3-hydroxypentanoyl-CoA) | 3-Hydroxypentoyl-CoA <=> H2O + Pent-2-enoyl-CoA | cytosol | - | - | -
3-ketoacyl-CoA thiolase | 3-Oxododecanoyl-CoA + CoA => Acetyl-CoA + Decanoyl-CoA (n-C10:0CoA) | cytosol | - | NNCKHBMJ_02072 or NNCKHBMJ_04362 | -
Acetyl-CoA C-acetyltransferase | 2 Acetyl-CoA <=> Acetoacetyl-CoA + CoA | cytosol | 2.3.1.9 | NNCKHBMJ_01971 or NNCKHBMJ_02072 or NNCKHBMJ_02209 or NNCKHBMJ_03176 or NNCKHBMJ_04362 | -
3-hydroxyacyl-CoA dehydrogenase (acetoacetyl-CoA) | Acetoacetyl-CoA + H+ + NADH <=> (S)-3-Hydroxybutanoyl-CoA + NAD+ | cytosol | 1.1.1.35 | NNCKHBMJ_02071 or NNCKHBMJ_04361 | -
3-hydroxyacyl-CoA dehydratase (3-hydroxybutanoyl-CoA) | (S)-3-Hydroxybutanoyl-CoA <=> Crotonoyl-CoA + H2O | cytosol | 4.2.1.150, 4.2.1.17, 4.2.1.55 | NNCKHBMJ_02071 or NNCKHBMJ_04361 | -
Acyl-CoA dehydrogenase (butanoyl-CoA) | Crotonoyl-CoA + FADH2 => Butanoyl-CoA + FAD | cytosol | - | NNCKHBMJ_00784 or NNCKHBMJ_00785 or NNCKHBMJ_00787 | -
Acetyl-CoA C-acyltransferase (butanoyl-CoA) (r) | Acetyl-CoA + Butanoyl-CoA <=> 3-Oxohexanoyl-CoA + CoA | cytosol | 2.3.1.16, 2.3.1.9 | NNCKHBMJ_02072 or NNCKHBMJ_04362 | -
3-ketoacyl-CoA thiolase | 3-Oxohexanoyl-CoA + CoA => Acetyl-CoA + Butanoyl-CoA | cytosol | - | NNCKHBMJ_02072 or NNCKHBMJ_04362 | -
Acetyl-CoA C-acyltransferase (hexanoyl-CoA) (r) | Acetyl-CoA + Hexanoyl-CoA (n-C6:0CoA) <=> 3-Oxooctanoyl-CoA + CoA | cytosol | 2.3.1.9 | NNCKHBMJ_02072 or NNCKHBMJ_04362 | -
3-ketoacyl-CoA thiolase | 3-Oxooctanoyl-CoA + CoA => Acetyl-CoA + Hexanoyl-CoA (n-C6:0CoA) | cytosol | - | NNCKHBMJ_02072 or NNCKHBMJ_04362 | -
Acetyl-CoA C-acyltransferase (octanoyl-CoA) (r) | Acetyl-CoA + Octanoyl-CoA (n-C8:0CoA) <=> 3-Oxodecanoyl-CoA + CoA | cytosol | 2.3.1.16, 2.3.1.9 | NNCKHBMJ_02072 or NNCKHBMJ_04362 | -
3-ketoacyl-CoA thiolase | 3-Oxodecanoyl-CoA + CoA => Acetyl-CoA + Octanoyl-CoA (n-C8:0CoA) | cytosol | - | NNCKHBMJ_02072 or NNCKHBMJ_04362 | -
Acetyl-CoA C-acyltransferase (decanoyl-CoA) (r) | Acetyl-CoA + Decanoyl-CoA (n-C10:0CoA) <=> 3-Oxododecanoyl-CoA + CoA | cytosol | 2.3.1.9 | NNCKHBMJ_02072 or NNCKHBMJ_04362 | -
3-hydroxyacyl-CoA dehydrogenase (3-oxododecanoyl-CoA) | 3-Oxododecanoyl-CoA + H+ + NADH <=> (S)-3-Hydroxydodecanoyl-CoA + NAD+ | cytosol | 1.1.1.211, 1.1.1.35 | NNCKHBMJ_02071 or NNCKHBMJ_04361 | -
3-hydroxyacyl-CoA dehydratase (3-hydroxydodecanoyl-CoA) | (S)-3-Hydroxydodecanoyl-CoA <=> Trans-Dodec-2-enoyl-CoA + H2O | cytosol | 4.2.1.17, 4.2.1.74 | NNCKHBMJ_02071 or NNCKHBMJ_04361 | -
Acyl-CoA dehydrogenase (dodecanoyl-CoA) | Dodecanoyl-CoA (n-C12:0CoA) + FAD <=> Trans-Dodec-2-enoyl-CoA + FADH2 | cytosol | 1.3.3.6, 1.3.8.7, 1.3.8.8, 1.3.99.-, 1.3.99.3 | NNCKHBMJ_00884 | -
3-hydroxyacyl-CoA dehydrogenase (3-oxododecanoyl-CoA) | (S)-3-Hydroxydodecanoyl-CoA + NAD+ => 3-Oxododecanoyl-CoA + H+ + NADH | cytosol | 1.1.1.211, 1.1.1.35 | NNCKHBMJ_02071 or NNCKHBMJ_04361 | -
Acetyl-CoA C-acyltransferase (dodecanoyl-CoA) (r) | Acetyl-CoA + Dodecanoyl-CoA (n-C12:0CoA) <=> 3-Oxotetradecanoyl-CoA + CoA | cytosol | 2.3.1.16, 2.3.1.9 | NNCKHBMJ_02072 or NNCKHBMJ_04362 | -
3-ketoacyl-CoA thiolase | 3-Oxotetradecanoyl-CoA + CoA => Acetyl-CoA + Dodecanoyl-CoA (n-C12:0CoA) | cytosol | - | NNCKHBMJ_02072 or NNCKHBMJ_04362 | -
Acetyl-CoA C-acyltransferase (tetradecanoyl-CoA) (r) | Acetyl-CoA + Tetradecanoyl-CoA (n-C14:0CoA) <=> 3-Oxohexadecanoyl-CoA + CoA | cytosol | 2.3.1.155, 2.3.1.16, 2.3.1.9 | NNCKHBMJ_02072 or NNCKHBMJ_04362 | -
3-ketoacyl-CoA thiolase | 3-Oxohexadecanoyl-CoA + CoA => Acetyl-CoA + Tetradecanoyl-CoA (n-C14:0CoA) | cytosol | - | NNCKHBMJ_02072 or NNCKHBMJ_04362 | -
Acetyl-CoA acyltransferase (hexadecanoyl-CoA), (r) | 3-Oxooctadecanoyl-CoA + CoA <=> Acetyl-CoA + Palmitoyl-CoA (n-C16:0CoA) | cytosol | - | NNCKHBMJ_02072 or NNCKHBMJ_04362 | -
Acetyl-CoA carboxylase | Acetyl-CoA + ATP + Bicarbonate => ADP + H+ + Malonyl CoA + Phosphate | cytosol | 6.4.1.2 | (NNCKHBMJ_02452 and NNCKHBMJ_03322) or (NNCKHBMJ_02050 and NNCKHBMJ_02452 and NNCKHBMJ_03322) or (NNCKHBMJ_02452 and NNCKHBMJ_02453 and NNCKHBMJ_03322) or (NNCKHBMJ_02050 and NNCKHBMJ_02452 and NNCKHBMJ_02453 and NNCKHBMJ_03322) | -
Malonyl-CoA-ACP transacylase | Acyl carrier protein + Malonyl CoA <=> CoA + Malonyl-[acyl-carrier protein] | cytosol | 2.3.1.-, 2.3.1.0, 2.3.1.39, 2.3.1.85, 2.3.1.86 | NNCKHBMJ_00482 and NNCKHBMJ_00484 | -
3-hydroxyacyl-CoA dehydrogenase (3-oxohexadecanoyl-CoA) | 3-Oxohexadecanoyl-CoA + H+ + NADH <=> (S)-3-Hydroxyhexadecanoyl-CoA + NAD+ | cytosol | 1.1.1.211, 1.1.1.35 | NNCKHBMJ_02071 or NNCKHBMJ_04361 | -
3-hydroxyacyl-CoA dehydrogenase (3-oxohexadecanoyl-CoA) | (S)-3-Hydroxyhexadecanoyl-CoA + NAD+ => 3-Oxohexadecanoyl-CoA + H+ + NADH | cytosol | 1.1.1.211, 1.1.1.35 | NNCKHBMJ_02071 or NNCKHBMJ_04361 | -
3-hydroxyacyl-CoA dehydrogenase (3-oxotetradecanoyl-CoA) | 3-Oxotetradecanoyl-CoA + H+ + NADH <=> (S)-3-Hydroxytetradecanoyl-CoA + NAD+ | cytosol | 1.1.1.211, 1.1.1.35 | NNCKHBMJ_02071 or NNCKHBMJ_04361 | -
3-hydroxyacyl-CoA dehydrogenase (3-oxotetradecanoyl-CoA) | (S)-3-Hydroxytetradecanoyl-CoA + NAD+ => 3-Oxotetradecanoyl-CoA + H+ + NADH | cytosol | 1.1.1.211, 1.1.1.35 | NNCKHBMJ_02071 or NNCKHBMJ_04361 | -
Acyl-CoA dehydrogenase (octanoyl-CoA) | FAD + Octanoyl-CoA (n-C8:0CoA) <=> FADH2 + Trans-Oct-2-enoyl-CoA | cytosol | 1.3.3.6, 1.3.8.7, 1.3.8.8, 1.3.99.-, 1.3.99.3 | NNCKHBMJ_00884 | -
3-hydroxyacyl-CoA dehydratase (3-hydroxyoctanoyl-CoA) | (S)-3-Hydroxyoctanoyl-CoA <=> H2O + Trans-Oct-2-enoyl-CoA | cytosol | 4.2.1.17, 4.2.1.74 | NNCKHBMJ_02071 or NNCKHBMJ_04361 | -
3-hydroxyacyl-CoA dehydrogenase (3-oxodecanoyl-CoA) | 3-Oxodecanoyl-CoA + H+ + NADH <=> (S)-3-Hydroxydecanoyl-CoA + NAD+ | cytosol | 1.1.1.211, 1.1.1.35 | NNCKHBMJ_02071 or NNCKHBMJ_04361 | -
3-hydroxyacyl-CoA dehydratase (3-hydroxydecanoyl-CoA) | (S)-3-Hydroxydecanoyl-CoA <=> Trans-Dec-2-enoyl-CoA + H2O | cytosol | 4.2.1.17, 4.2.1.74 | NNCKHBMJ_02071 or NNCKHBMJ_04361 | -
Acyl-CoA dehydrogenase (decanoyl-CoA) | Decanoyl-CoA (n-C10:0CoA) + FAD <=> Trans-Dec-2-enoyl-CoA + FADH2 | cytosol | 1.3.99.3 | NNCKHBMJ_00884 | -
3-hydroxyacyl-CoA dehydrogenase (3-oxodecanoyl-CoA) | (S)-3-Hydroxydecanoyl-CoA + NAD+ => 3-Oxodecanoyl-CoA + H+ + NADH | cytosol | 1.1.1.211, 1.1.1.35 | NNCKHBMJ_02071 or NNCKHBMJ_04361 | -
Acyl-CoA dehydrogenase (hexanoyl-CoA) | FAD + Hexanoyl-CoA (n-C6:0CoA) <=> FADH2 + Trans-Hex-2-enoyl-CoA | cytosol | 1.3.99.3 | NNCKHBMJ_00884 | -
3-hydroxyacyl-CoA dehydratase (3-hydroxyhexanoyl-CoA) | (S)-3-Hydroxyhexanoyl-CoA <=> H2O + Trans-Hex-2-enoyl-CoA | cytosol | 4.2.1.17, 4.2.1.74 | NNCKHBMJ_02071 or NNCKHBMJ_04361 | -
3-hydroxyacyl-CoA dehydrogenase (3-oxooctanoyl-CoA) | 3-Oxooctanoyl-CoA + H+ + NADH <=> (S)-3-Hydroxyoctanoyl-CoA + NAD+ | cytosol | 1.1.1.211, 1.1.1.35 | NNCKHBMJ_02071 or NNCKHBMJ_04361 | -
3-hydroxyacyl-CoA dehydrogenase (3-oxooctanoyl-CoA) | (S)-3-Hydroxyoctanoyl-CoA + NAD+ => 3-Oxooctanoyl-CoA + H+ + NADH | cytosol | 1.1.1.211, 1.1.1.35 | NNCKHBMJ_02071 or NNCKHBMJ_04361 | -
Acyl-CoA dehydrogenase (butanoyl-CoA) | Butanoyl-CoA + FAD => Crotonoyl-CoA + FADH2 | cytosol | 1.3.3.6, 1.3.8.1, 1.3.8.7, 1.3.99.-, 1.3.99.3 | NNCKHBMJ_00884 | -
3-hydroxyacyl-CoA dehydrogenase (3-oxohexanoyl-CoA) | 3-Oxohexanoyl-CoA + H+ + NADH <=> (S)-3-Hydroxyhexanoyl-CoA + NAD+ | cytosol | 1.1.1.211, 1.1.1.35 | NNCKHBMJ_02071 or NNCKHBMJ_04361 | -
3-hydroxyacyl-CoA dehydrogenase (3-oxohexanoyl-CoA) | (S)-3-Hydroxyhexanoyl-CoA + NAD+ => 3-Oxohexanoyl-CoA + H+ + NADH | cytosol | 1.1.1.211, 1.1.1.35 | NNCKHBMJ_02071 or NNCKHBMJ_04361 | -
3-hydroxyacyl-CoA dehydrogenase (acetoacetyl-CoA) | (S)-3-Hydroxybutanoyl-CoA + NAD+ => Acetoacetyl-CoA + H+ + NADH | cytosol | 1.1.1.35 | NNCKHBMJ_02071 or NNCKHBMJ_04361 | -
3-ketoacyl-CoA thiolase | Acetoacetyl-CoA + CoA => 2 Acetyl-CoA | cytosol | 2.3.1.9 | NNCKHBMJ_02072 or NNCKHBMJ_04362 | -
3-hydroxyacyl-CoA dehydrogenase (3-oxooctadecanoyl-CoA), peroxisomal | 3-Oxooctadecanoyl-CoA + H+ + NADH <=> (S)-3-Hydroxyoctadecanoyl-CoA + NAD+ | cytosol | 1.1.1.35 | NNCKHBMJ_02071 or NNCKHBMJ_04361 | -
3-hydroxyacyl-CoA dehydrogenase (3-oxooctadecanoyl-CoA) | (S)-3-Hydroxyoctadecanoyl-CoA + NAD+ => 3-Oxooctadecanoyl-CoA + H+ + NADH | cytosol | 1.1.1.35 | NNCKHBMJ_02071 or NNCKHBMJ_04361 | -

Genes: NNCKHBMJ_02072, NNCKHBMJ_04362, NNCKHBMJ_01971, NNCKHBMJ_02209, NNCKHBMJ_03176, NNCKHBMJ_02452, NNCKHBMJ_03322, NNCKHBMJ_02050, NNCKHBMJ_02453, NNCKHBMJ_00884, NNCKHBMJ_00784, NNCKHBMJ_00785, NNCKHBMJ_00787, NNCKHBMJ_04361, NNCKHBMJ_02071, NNCKHBMJ_00482, NNCKHBMJ_00484